Pathway: Degradation of aromatic compounds - Urbifossiella limnaea
KEGG pathway uli01220
Organism: Urbifossiella limnaea (Prokaryotes > Bacteria > Planctomycetota > Urbifossiella)
Projected from a reference pathway through KEGG orthologs, so not all of it need apply to this organism.
Only part of this genome's gene assignments is listed here.
Class: Pathway map

Reactions:
  2-Oxo-2,3-dihydrofuran-5-acetate => 3-Oxoadipate. 2-Oxo-2,3-dihydrofuran-5-acetate + H2O <=> 3-Oxoadipate (R02991, EC 3.1.1.24). Catalysed by 3-oxoadipate enol-lactonase: catD_2 (ETAA1_61340).
  3,4-Dihydroxybenzoate => 3-Carboxy-cis,cis-muconate. 3,4-Dihydroxybenzoate + Oxygen <=> 3-Carboxy-cis,cis-muconate (R01631, EC 1.13.11.3). Catalysed by protocatechuate 3,4-dioxygenase, beta subunit: pcaH (ETAA1_00490).
  epsilon-Caprolactone => 6-Hydroxyhexanoic acid. epsilon-Caprolactone + H2O <=> 6-Hydroxyhexanoic acid (R03751, EC 3.1.1.17). Catalysed by gluconolactonase: gnl_2 (ETAA1_11230), gnl_3 (ETAA1_12160), gnl_4 (ETAA1_12580), gnl_5 (ETAA1_12640), gnl_6 (ETAA1_54770).
  1-Hydroxymethylnaphthalene => 1-Naphthaldehyde. 1-Hydroxymethylnaphthalene + NAD+ <=> 1-Naphthaldehyde + NADH + H+ (R06917, EC 1.1.1.1). Catalysed by S-(hydroxymethyl)glutathione dehydrogenase / alcohol dehydrogenase: xylB_1 (ETAA1_18250).
  (2-Naphthyl)methanol => 2-Naphthaldehyde. (2-Naphthyl)methanol + NAD+ <=> 2-Naphthaldehyde + NADH + H+ (R06927, EC 1.1.1.1). Catalysed by S-(hydroxymethyl)glutathione dehydrogenase / alcohol dehydrogenase: xylB_1.
